Pyrimidine catabolism in Haemophilus parainfluenzae HK262
Subsystem of AGORA2 Haemophilus parainfluenzae HK262, a genome-scale metabolic model of Haemophilus parainfluenzae HK262, version 2.01. It holds 14 reactions and 15 genes.
Reactions are grouped by the subsystem they have in other AGORA2 strains.

reaction | equation | compartment | EC | gene rule | PMID
2DOHMC5DPT: ATP:2-deoxy-5-hydroxymethylcytidine-5-diphosphate phosphotransferase | 2-Deoxy-5-hydroxymethylcytidine-5-diphosphate + ATP <-> 2-Deoxy-5-hydroxymethylcytidine-5-triphosphate + ADP | cytoplasm | - | WP_005698085.1 | -
CSND: Cytosine Deaminase | cytosine + H2O + H+ -> Ammonium + uracil | cytoplasm | 3.5.4.1 | HMPREF1118_RS02385 or WP_005697255.1 or HMPREF1118_RS08835 or dcd [WP_005696382.1] | -
PYNP2r: Pyrimidine-Nucleoside Phosphorylase (Uracil) | phosphate + Uridine <-> alpha-D-Ribose 1-phosphate + uracil | cytoplasm | 2.4.2.2, 2.4.2.3 | HMPREF1118_RS05670 or WP_032804035.1 | -
DCTPAH: dCTP aminohydrolase (dUMP-forming) | dCTP + 2 H2O -> dUMP + Ammonium + Diphosphate | cytoplasm | - | WP_005699038.1 or HMPREF1118_RS01195 | -
NTD1: 5-Nucleotidase (dUMP) | dUMP + H2O -> Deoxyuridine + phosphate | cytoplasm | 3.1.3.5, 3.1.3.89 | HMPREF1118_RS06860 or HMPREF1118_RS08400 or HMPREF1118_RS01680 | -
DUTPDP: DUTP Diphosphatase | dUTP + H2O -> dUMP + H+ + Diphosphate | cytoplasm | 3.6.1.-, 3.6.1.23, 3.6.1.9 | WP_005698440.1 or HMPREF1118_RS03985 | -
MCSNAH1r: 5-Methylcytosine aminohydrolase | 5-Methylcytosine + H2O + H+ -> Ammonium + Thymine | cytoplasm | 3.5.4.1 | HMPREF1118_RS02385 or WP_005697255.1 or HMPREF1118_RS08835 or dcd [WP_005696382.1] | -
NTD3: 5-Nucleotidase (dCMP) | dCMP + H2O -> Deoxycytidine + phosphate | cytoplasm | 3.1.3.5, 3.1.3.89 | HMPREF1118_RS08400 or HMPREF1118_RS06860 | -
DCYTD: Deoxycytidine Deaminase | Deoxycytidine + H2O + H+ -> Deoxyuridine + Ammonium | cytoplasm | 3.5.4.5 | WP_005699038.1 or HMPREF1118_RS01195 | -
NTD4: 5-Nucleotidase (CMP) | CMP + H2O -> Cytidine + phosphate | cytoplasm | 3.1.3.5, 3.1.3.91 | HMPREF1118_RS08400 or HMPREF1118_RS06860 | -
CYTD: Cytidine Deaminase | Cytidine + H2O + H+ -> Ammonium + Uridine | cytoplasm | 3.5.4.5 | WP_005699038.1 or HMPREF1118_RS01195 | -
NTD5: 5-Nucleotidase (dTMP) | dTMP + H2O -> phosphate + Thymidine | cytoplasm | 3.1.3.35, 3.1.3.5, 3.1.3.89 | HMPREF1118_RS06860 or HMPREF1118_RS08400 | -
UP4GH: P1,P4-Bis(5-nucleosyl)-tetraphosphate nucleotidohydrolase | H2O + P1,P4-Bis(5-uridyl) tetraphosphate; UppppU <-> 2 H+ + UMP + UTP | cytoplasm | 3.6.1.17 | HMPREF1118_RS03880 | -
NTD2: 5-Nucleotidase (UMP) | H2O + UMP -> phosphate + Uridine | cytoplasm | 3.1.3.5 | HMPREF1118_RS08400 or HMPREF1118_RS06860 | -